protocatechuate degradation I (meta-cleavage pathway) in an organism or community that the file does not name
Subsystem of NM10 (wtscott31/megasphaera-mjr8396c-gem), a genome-scale metabolic model of an organism or community that the file does not name. It holds 5 reactions and 5 genes.

1. oxaloacetate carboxy-lyase (pyruvate-forming), EC 1.1.1.40
   H+ + Oxaloacetate => CO2 + Pyruvate  (cytosol)
   Genes: APHY01000004_1_95 or APHY01000022_1_47 or APHY01000027_1_32 or APHY01000030_1_10
   KEGG R00217; MetaNetX MNXR102097

2. D-4-Hydroxy-2-oxoglutarate glyoxylate-lyase, EC 4.1.1.112
   (2R)-2-hydroxy-4-oxopentanedioate <=> Pyruvate + Glyoxalate  (cytosol)
   Genes: APHY01000004_1_95 or APHY01000027_1_32 or APHY01000030_1_10

3. 2-Hydroxyethylenedicarboxylate carboxy-lyase (pyruvate-forming), EC 4.1.1.112
   H+ + enol-Oxaloacetate => CO2 + Pyruvate  (cytosol)
   Genes: APHY01000004_1_95 or APHY01000027_1_32 or APHY01000030_1_10
   KEGG R00217; MetaNetX MNXR102097

4. methyloxaloacetate carboxy-lyase (2-oxobutanoate-forming), EC 4.1.1.112
   H+ + Methyloxaloacetate => CO2 + 2-Oxobutyrate  (cytosol)
   Genes: APHY01000004_1_95 or APHY01000027_1_32 or APHY01000030_1_10
   KEGG R00995; MetaNetX MNXR106780

5. 5-carboxymethyl-2-hydroxymuconic-semialdehyde:NAD+ oxidoreductase, EC 1.2.1.60
   H2O + NAD + 5-Carboxymethyl-2-hydroxymuconic semialdehyde <=> 2 H+ + NADH + 5-Carboxymethyl-2-hydroxymuconate  (cytosol)
   Genes: APHY01000022_1_105
   KEGG R04418; MetaNetX MNXR94997

Genes: APHY01000004_1_95, APHY01000022_1_47, APHY01000027_1_32, APHY01000030_1_10, APHY01000022_1_105